choline biosynthesis III in an organism or community that the file does not name
Subsystem of SRR22360833_bin.19 (ParkinsonLab/Chicken_microbiome), a genome-scale metabolic model of an organism or community that the file does not name. It holds 4 reactions and 1 gene.

1. CDP-choline:1,2-diacyl-sn-glycerol cholinephosphotransferase (rxn05971_c0), EC 2.7.8.2, 2.7.8.16
   CDPcholine + 1,2-Diacyl-sn-glycerol => H+ + CMP + Lecithin  (cytosol)
   Genes: k141_144605_615_1634

2. CDP-choline:1-alkyl-2-acetylglycerol cholinephosphotransferase (rxn06652_c0), EC 2.7.8.2, 2.7.8.16
   CDPcholine + 1-Alkyl-2-acetyl-sn-glycerol <=> H+ + CMP + 2-Acetyl-1-alkyl-sn-glycero-3-phosphocholine  (cytosol)
   Genes: k141_144605_615_1634

3. CMP-N-trimethyl-2-aminoethylphosphonate:1,2-diacylglycerol cholinephosphotransferase (rxn06812_c0), EC 2.7.8.2, 2.7.8.16
   1,2-Diacyl-sn-glycerol + CMP-2-trimethylaminoethylphosphonate <=> H+ + CMP + Diacylglyceryl-2-trimethylaminoethylphosphonate  (cytosol)
   Genes: k141_144605_615_1634

4. rxn07266 (rxn07266_c0), EC 2.7.8.2, 2.7.8.16
   CDPcholine + 1-Alkyl-2-acylglycerol <=> H+ + CMP + 1-Radyl-2-acyl-sn-glycero-3-phosphocholine  (cytosol)
   Genes: k141_144605_615_1634